Lactobacillus johnsonii strain UMNLJ21 (Tjmoutinho/Lactobacillus): Starch and sucrose metabolism
Organism: Lactobacillus johnsonii
9 reactions and 8 genes.
The model file names no subsystems; reactions are grouped by the subsystem or pathway that their identifiers have in BiGG, VMH, KEGG or MetaCyc, so a group may be only a fragment of its pathway.

1. alpha,alpha-Trehalose:orthophosphate beta-D-glucosyltransferase (rxn01966_c), EC 2.4.1.64
   Phosphate + TRHL ⇌ D-Glucose + beta-D-Glucose 1-phosphate  (cytosol)
   Genes: 33959_._307_._peg_._1698

2. Maltose:phosphate 1-beta-D-glucosyltransferase (rxn01132_c), EC 2.4.1.8
   Phosphate + Maltose ⇌ D-Glucose + beta-D-Glucose 1-phosphate  (cytosol)
   Genes: 33959_._307_._peg_._1698

3. Maltodextrin glucosidase (maltotriose) (rxn05746_c), EC 2.4.1.8, 3.2.1.20
   H2O + Amylotriose ⇌ D-Glucose + Maltose  (cytosol)
   Genes: 33959_._307_._peg_._1700

4. maltose glucohydrolase (rxn00022_c), EC 3.2.1.20
   H2O + Maltose → 2 D-Glucose  (cytosol)
   Genes: 33959_._307_._peg_._1700 or 33959_._307_._peg_._232

5. beta-D-Glucose 1-phosphate 1,6-phosphomutase (rxn01967_c), EC 5.4.2.6
   beta-D-Glucose 1-phosphate ⇌ beta-D-Glucose 6-phosphate  (cytosol)
   Genes: 33959_._307_._peg_._1697 or 33959_._307_._peg_._1697

6. cellobiose glucohydrolase (rxn00020_c), EC 3.2.1.21
   H2O + CELB → 2 beta-D-Glucose  (cytosol)
   Genes: 33959_._307_._peg_._1499 or 33959_._307_._peg_._1717

7. cellobiose glucohydrolase (rxn00222_c), EC 3.2.1.21, 3.2.1.74
   H2O + CELB → 2 D-Glucose  (cytosol)
   Genes: 33959_._307_._peg_._1499 or 33959_._307_._peg_._1717

8. sucrose:phosphate alpha-D-glucosyltransferase (rxn00577_c), EC 2.4.1.7
   Phosphate + Sucrose ⇌ D-Fructose + Glucose-1-phosphate  (cytosol)
   Genes: 33959_._307_._peg_._1646

9. 3-phospho-D-glyceroyl-phosphate:alpha-D-glucose-1-phosphate 6-phosphotransferase (rxn01215_c), EC 2.7.1.106
   H+ + Glucose-1-phosphate + 1,3-Bisphospho-D-glycerate ⇌ 3-Phosphoglycerate + alpha-D-glucose-1,6-biphosphate  (cytosol)
   Genes: 33959_._307_._peg_._870